Model Exported from COBRA Toolbox (emilpaulitz/PCM): Histidine metabolism
Organism: Arabidopsis thaliana
10 reactions and 11 genes.

1. 1-(5-phospho-D-ribosyl)-ATP:diphosphate phospho-alpha-D-ribosyl-transferase, EC 2.4.2.17
   Diphosphate, Pyrophosphate + 1-(5-Phospho-D-ribosyl)-ATP ⇌ Adenosine 5-triphosphate + 6 H+, proton + 5-Phosphoribosyl 1-pyrophosphate  (chloroplast)
   Genes: LOC101245890

2. L-histidinol:NAD+ oxidoreductase, EC 1.1.1.23
   NAD+ + L-histidinol ⇌ NADH + H+, proton + L-histidinal  (chloroplast)
   Genes: LOC101243855 or lcl_NC_015439.3_prot_NP_001308679.1_1544 or lcl_NC_015439.3_prot_NP_001308680.1_1545 or lcl_NC_015439.3_prot_NP_001308681.1_1546

3. 5-Amino-2-oxopentanoate:2-oxoglutarate aminotransferase, EC 2.6.1.9
   alpha-Ketoglutarate, 2-Oxoglutarate + H+, proton + L-Histidinol phosphate ⇌ Glutamate + 3-(Imidazol-4-yl)-2-oxopropyl phosphate  (chloroplast)

4. L-histidinal:NAD+ oxidoreductase, EC 1.1.1.23
   H2O, water + NAD+ + L-histidinal → NADH + H+, proton + L-Histidine  (chloroplast)
   Genes: LOC101243855 or lcl_NC_015439.3_prot_NP_001308679.1_1544 or lcl_NC_015439.3_prot_NP_001308680.1_1545 or lcl_NC_015439.3_prot_NP_001308681.1_1546

5. L-histidinol-phosphate phosphohydrolase, EC 3.1.3.15
   H2O, water + L-Histidinol phosphate → Orthophosphate + 2 H+, proton + L-histidinol  (chloroplast)

6. D-erythro-1-(Imidazol-4-yl)glycerol 3-phosphate hydro-lyase, EC 4.2.1.19
   D-erythro-1-(Imidazol-4-yl)glycerol 3-phosphate → H2O, water + 3-(Imidazol-4-yl)-2-oxopropyl phosphate  (chloroplast)
   Genes: lcl_NC_015446.3_prot_XP_004247357.2_1940 or lcl_NC_015446.3_prot_XP_010326543.2_1941

7. Phosphoribosyl-ATP pyrophosphohydrolase, EC 3.6.1.31
   H2O, water + 1-(5-Phospho-D-ribosyl)-ATP → Diphosphate, Pyrophosphate + 3 H+, proton + Phosphoribosyl-AMP  (chloroplast)
   Genes: LOC101244621

8. 1-(5-phospho-D-ribosyl)-AMP 1,6-hydrolase, EC 3.5.4.19
   H2O, water + Phosphoribosyl-AMP → 5-(5-Phospho-D-ribosylaminoformimino)-1-(5-phosphoribosyl)-imidazole-4-carboxamide  (chloroplast)
   Genes: LOC101244621

9. N-(5'-phospho-D-ribosylformimino)-5-amino-1- (5''-phospho-D-ribosyl)-4-imidazolecarboxamide ketol-isomerase;, EC 5.3.1.16
   5-(5-Phospho-D-ribosylaminoformimino)-1-(5-phosphoribosyl)-imidazole-4-carboxamide → N-(5'-Phospho-D-1'-ribulosylformimino)-5-amino-1-(5''-phospho-D-ribosyl)-4-imidazolecarboxamide  (chloroplast)

10. 5-[(5-phospho-1-deoxy-D-ribulos-1-ylamino)methylideneamino]-1-(5-phospho-beta-D-ribosyl)imidazole-4-carboxamide D-erythro-1-(imidazol-4-yl)glycerol 3-phosphate-lyase (L-glutamine-hydrolysing; 5-amino-1-(5-phospho-beta-D-ribosyl)imidazole-4-carboxamide-forming), EC 4.3.2.10
   Glutamine + N-(5'-Phospho-D-1'-ribulosylformimino)-5-amino-1-(5''-phospho-D-ribosyl)-4-imidazolecarboxamide → Glutamate + 3 H+, proton + D-erythro-1-(Imidazol-4-yl)glycerol 3-phosphate + 5-amino-1-(5-phospho-D-ribosyl)imidazole-4-carboxamide  (chloroplast)
   Genes: lcl_NC_015444.3_prot_XP_004244100.1_2475 or lcl_NC_015444.3_prot_XP_025887950.1_2474 or lcl_NC_015444.3_prot_XP_025887951.1_2473

Genes: LOC101245890, LOC101243855, lcl_NC_015439.3_prot_NP_001308679.1_1544, lcl_NC_015439.3_prot_NP_001308680.1_1545, lcl_NC_015439.3_prot_NP_001308681.1_1546, lcl_NC_015446.3_prot_XP_004247357.2_1940, lcl_NC_015446.3_prot_XP_010326543.2_1941, LOC101244621, lcl_NC_015444.3_prot_XP_004244100.1_2475, lcl_NC_015444.3_prot_XP_025887950.1_2474, lcl_NC_015444.3_prot_XP_025887951.1_2473